One subsystem of SRR9220682.asm1 (Gibbons-Lab/2021_microbiome_course_data), a genome-scale metabolic model of an organism or community that the file does not name: 3 reactions and 3 genes.
The model file names no subsystems; reactions are grouped by the subsystem or pathway that their identifiers have in BiGG, VMH, KEGG or MetaCyc, so a group may be only a fragment of its pathway.

1. Acetolactate synthase (step 2)
   2-(alpha-Hydroxyethyl)thiamine diphosphate + Pyruvate => (S)-2-Acetolactate + Thiamine diphosphate  (cytosol)
   Genes: k141_104_6 or k141_46_21

2. Ketol-acid reductoisomerase
   (S)-2-Aceto-2-hydroxybutanoate => (R)-3-Hydroxy-3-methyl-2-oxopentanoate  (cytosol)
   Genes: k141_46_20

3. Ketol-acid reductoisomerase, (R)-2,3-Dihydroxy-3-methylpentanoate forming
   (R)-3-Hydroxy-3-methyl-2-oxopentanoate + H+ + NADPH => (R)-2,3-Dihydroxy-3-methylpentanoate + NADP+  (cytosol)
   Genes: k141_46_20

Subsystem: Amino acid metabolism: Valine, Leucine and Isoleucine biosynthesis